Pathway: beta-Lactam resistance - Yersinia pseudotuberculosis PB1/+ (serotype 1B)
KEGG pathway ypb01501
Organism: Yersinia pseudotuberculosis PB1/+ (serotype 1B) (Prokaryotes > Bacteria > Enterobacteria > Yersinia)
The steps and any description are KEGG's general ones. This genome's genes are matched to them by orthology.
Class: Human Diseases > Drug resistance: antimicrobial

## Interactions and regulation (reference wiring, genes placed by orthology)
* YPTS_1537 [ompF] activates beta-Lactam antibiotics.
* beta-Lactam antibiotics inhibits YPTS_3951 [mrcA], YPTS_1154 [mrdA], YPTS_0709 [ftsI] and the complex of YPTS_0522 [acrB]/YPTS_1025 [acrB]/YPTS_3444 [acrB] + YPTS_0521 [acrA]/YPTS_1026 [acrA]/YPTS_3445 [acrA] + YPTS_3541 [tolC]/YPTS_3620 [tolC]/YPTS_0523 [oprM].
* beta-Lactam antibiotics indirectly activates YPTS_0995 [ampG] and YPTS_2173 [oppA] group (YPTS_2173 [oppA], YPTS_2335 [oppA], YPTS_2174 [oppB], YPTS_2175 [oppC], YPTS_2176 [oppD], YPTS_2177 [oppF]).
* YPTS_2173 [oppA] group indirectly activates YPTS_2533 [nagZ].
* YPTS_0995 [ampG] indirectly activates YPTS_2533 [nagZ].
* YPTS_1350 [ompC] activates beta-Lactam antibiotics.

## Genes
* YPTS_1537: porin Gram-negative type [K09476]
* YPTS_1350: porin Gram-negative type [K09475]
* YPTS_0995: AmpG-related permease [K08218]
* YPTS_2533: glycoside hydrolase family 3 domain protein [K01207; EC 3.2.1.52]
* YPTS_2173: extracellular solute-binding protein family 5 [K15580]
* YPTS_2335: extracellular solute-binding protein family 5 [K15580]
* YPTS_2174: binding-protein-dependent transport systems inner membrane component [K15581]
* YPTS_2175: binding-protein-dependent transport systems inner membrane component [K15582]
* YPTS_2176: oligopeptide/dipeptide ABC transporter, ATPase subunit [K15583]
* YPTS_2177: oligopeptide/dipeptide ABC transporter, ATPase subunit [K10823]
* YPTS_0521: efflux transporter, RND family, MFP subunit [K03585]
* YPTS_1026: efflux transporter, RND family, MFP subunit [K03585]
* YPTS_3445: efflux transporter, RND family, MFP subunit [K03585]
* YPTS_0522: transporter, hydrophobe/amphiphile efflux-1 (HAE1) family [K18138]
* YPTS_1025: transporter, hydrophobe/amphiphile efflux-1 (HAE1) family [K18138]
* YPTS_3444: transporter, hydrophobe/amphiphile efflux-1 (HAE1) family [K18138]
* YPTS_0523: RND efflux system, outer membrane lipoprotein, NodT family [K18139]
* YPTS_3541: type I secretion outer membrane protein, TolC family [K12340]
* YPTS_3620: outer membrane efflux protein [K12340]
* YPTS_3951: penicillin-binding protein, 1A family [K05366; EC 2.4.99.28, 3.4.16.4]
* YPTS_1154: penicillin-binding protein 2 [K05515; EC 3.4.16.4]
* YPTS_0709: penicillin-binding protein transpeptidase [K03587; EC 3.4.16.4]
